One subsystem of AGORA2 Lactobacillus casei casei BL23, a genome-scale metabolic model of Lactobacillus casei casei BL23, version 2.01: 4 reactions and 3 genes.
Reactions are grouped by the subsystem they have in other AGORA2 strains.

reaction | equation | compartment | EC | gene rule | PMID
Cobinamide adenyltransferase | ATP + Cobinamide + proton ⇌ Adenosyl cobinamide + triphosphate(5-) | cytoplasm | 2.5.1.17 | 543734.4.peg.2354 | -
cob(I)alamin adenosyltransferase | ATP + Cob(I)alamin + proton ⇌ Adenosylcobalamin + triphosphate(5-) | cytoplasm | 2.5.1.17 | 543734.4.peg.2354 | -
cob(I)yrinic acid a,c-diamide adenosyltransferase | ATP + Cob(I)yrinate a,c diamide + proton → Adenosyl cobyrinate diamide + triphosphate(5-) | cytoplasm | 2.5.1.17 | 543734.4.2354_31.peg | -
adenosylcobyric acid synthase (glutamine-hydrolysing) | Adenosyl cobyrinate diamide + 4 ATP + 4 L-glutamine + 4 Water → adenosyl-cobyric acid + 4 ADP + 4 L-glutamate + 4 proton + 4 hydrogenphosphate | cytoplasm | 6.3.5.10 | 543734.4.188.peg | -

Subsystem: Vitamin B12 metabolism